Arginine and proline metabolism in Rothia dentocariosa ATCC 17931
Subsystem of EMBL GEMs Rothia dentocariosa ATCC 17931, a genome-scale metabolic model of Rothia dentocariosa ATCC 17931. It holds 14 reactions and 9 genes.
The model file names no subsystems; reactions are grouped by the subsystem or pathway that their identifiers have in BiGG, VMH, KEGG or MetaCyc, so a group may be only a fragment of its pathway.

1. Acetylornithine deacetylase (ACODA), EC 3.5.1.16
   N2-Acetyl-L-ornithine + H2O => Acetate + Ornithine  (cytosol)
   Genes: WP_013398101.1

2. Ornithine cyclodeaminase (ORNCD), EC 4.3.1.12
   Ornithine => Ammonium + L-Proline  (cytosol)
   Genes: HMPREF0733_RS03780 [WP_013398061_1]

3. Proline dehydrogenase (PROD2), EC 1.5.99.8
   FAD + L-Proline => 1-Pyrroline-5-carboxylate + FADH2 + H+  (cytosol)
   Genes: HMPREF0733_RS07840 [WP_013398822_1]

4. 1-pyrroline-5-carboxylate dehydrogenase (P5CD), EC 1.5.1.12
   1-Pyrroline-5-carboxylate + 2 H2O + NAD+ => L-Glutamate + H+ + NADH  (cytosol)
   Genes: HMPREF0733_RS07840 [WP_013398822_1]

5. N-acetylglutamate synthase (ACGS), EC 2.3.1.1
   Acetyl-CoA + L-Glutamate => N-Acetyl-L-glutamate + CoA + H+  (cytosol)

6. Acetylornithine transaminase (ACOTA), EC 2.6.1.11
   N2-Acetyl-L-ornithine + 2-Oxoglutarate <=> N-Acetyl-L-glutamate 5-semialdehyde + L-Glutamate  (cytosol)

7. N-acetylornithine deacetylase (NACODA)
   N-Acetyl-L-glutamate 5-semialdehyde + H2O => Acetate + L-Glutamate 5-semialdehyde  (cytosol)
   Genes: WP_013398101.1

8. Pyrroline-5-carboxylate reductase (P5CR), EC 1.5.1.2
   1-Pyrroline-5-carboxylate + 2 H+ + NADPH => NADP+ + L-Proline  (cytosol)
   Genes: proC [WP_013397734_1]

9. Carbamoyl-phosphate synthase (glutamine-hydrolysing) (CBPS), EC 6.3.5.5
   2 ATP + L-Glutamine + H2O + Bicarbonate => 2 ADP + Carbamoyl phosphate + L-Glutamate + 2 H+ + Phosphate  (cytosol)
   Genes: carB [WP_013399115_1] or carA [WP_013399116_1]

10. Putrescine Transaminase (PTRCTA), EC 2.6.1.82
   2-Oxoglutarate + Putrescine => 4-Aminobutanal + L-Glutamate  (cytosol)

11. Aminobutyraldehyde dehydrogenase (ABUTD), EC 1.2.1.3
   4-Aminobutanal + H2O + NAD+ => 4-Aminobutanoate + 2 H+ + NADH  (cytosol)
   Genes: HMPREF0733_RS09270 [WP_013399069_1]

12. 4-aminobutyrate transaminase (ABTA), EC 2.6.1.19
   4-Aminobutanoate + 2-Oxoglutarate => L-Glutamate + Succinic semialdehyde  (cytosol)
   Genes: gabT [WP_013399068_1]

13. Succinate-semialdehyde dehydrogenase (NAD) (SSALx), EC 1.2.1.24
   H2O + NAD+ + Succinic semialdehyde => 2 H+ + NADH + Succinate  (cytosol)
   Genes: HMPREF0733_RS09275 [WP_013399070_1]

14. Succinate-semialdehyde dehydrogenase (NADP) (SSALy), EC 1.2.1.79
   H2O + NADP+ + Succinic semialdehyde => 2 H+ + NADPH + Succinate  (cytosol)
   Genes: HMPREF0733_RS09275 [WP_013399070_1]